Arginine and proline metabolism in Helicobacter pylori CPY6311
Subsystem of AGORA2 Helicobacter pylori CPY6311, a genome-scale metabolic model of Helicobacter pylori CPY6311, version 2.01. It holds 24 reactions and 32 genes.
Reactions are grouped by the subsystem they have in other AGORA2 strains.

1. 1-Pyrroline-4-hydroxy-2-carboxylate aminohydrolase (decyclizing) (1P4H2CBXLAH), EC 3.5.4.22
   1-Pyrroline-4-hydroxy-2-carboxylate + H2O + H+ <-> 2,5-Dioxopentanoate + Ammonium  (cytoplasm)
   Genes: DV50_RS09350

2. 5-deoxyadenosine nuclosidase (5DOAN)
   5-Deoxyadenosine + H2O -> 5-deoxyribose + Adenine  (cytoplasm)

3. N-acetylornithine carbamoyltransferase (ACOCT), EC 2.1.3.9
   N(2)-acetyl-L-ornithine + Carbamoyl phosphate -> N-Acetyl-L-citrulline + phosphate  (cytoplasm)
   Genes: WP_001239896.1 or DV50_RS04280

4. Adenosylmethionine Decarboxylase (ADMDC), EC 4.1.1.50
   S-Adenosyl-L-methionine + H+ -> S-Adenosylmethioninamine + CO2  (cytoplasm)

5. amidase (AMID), EC 3.5.1.4
   4-Guanidinobutanamide + H2O -> 4-Guanidinobutanoate + Ammonium  (cytoplasm)
   Genes: DV50_RS03970

6. L-Arginine:glycine amidinotransferase (ARGAMDTR)
   4-Aminobutanoate + L-arginine <-> 4-Guanidinobutanoate + Ornithine  (cytoplasm)
   Genes: WP_001155140.1 or DV50_RS09290

7. ornithine transaminase (ORNTA), EC 2.6.1.13
   2-Oxoglutarate + Ornithine -> L-Glutamate 5-semialdehyde + L-glutamate  (cytoplasm)

8. amidase (AMID2), EC 3.5.1.4
   H2O + 2-Phenylacetamide -> Ammonium + phenylacetate  (cytoplasm)
   Genes: DV50_RS03970

9. amidase (AMID4), EC 3.5.1.4
   Acetamide + H2O -> Acetate + Ammonium  (cytoplasm)
   Genes: DV50_RS03970

10. amidase (AMID5), EC 3.5.1.4
   Acrylamide + H2O -> acrylate + Ammonium  (cytoplasm)
   Genes: DV50_RS03970

11. arginine decarboxylase (ARGDC), EC 4.1.1.19
   L-arginine + H+ -> agmatinium(2+) + CO2  (cytoplasm)
   Genes: DV50_RS07525 or WP_001158534.1

12. Agmantine deiminase (AGMD), EC 3.5.3.12
   agmatinium(2+) + H2O -> N-Carbamoylputrescine + Ammonium  (cytoplasm)
   Genes: DV50_RS02555 or DV50_RS08735

13. Creatinine iminohydrolase (CRTNIH)
   creatinine + H2O + H+ <-> N-Methylhydantoin + Ammonium  (cytoplasm)
   Genes: DV50_RS06270 or WP_000825036.1 or DV50_RS06260

14. L-Erythro-4-Hydroxyglutamate:2-Oxoglutarate Aminotransferase (EHGLAT), EC 2.6.1.1
   2-Oxoglutarate + erythro-4-hydroxy-L-glutamate(1-) -> 4-hydroxy-2-oxoglutarate(2-) + L-glutamate  (cytoplasm)
   Genes: WP_000122469.1 or DV50_RS05660

15. 2-dehydro-3-deoxy-phosphogluconate aldolase (DDPGA), EC 4.1.2.14
   4-hydroxy-2-oxoglutarate(2-) <-> glyoxylate + Pyruvate  (cytoplasm)
   Genes: (DV50_RS07170 and DV50_RS07170) or DV50_RS07170

16. gamma-glutamyl-gamma aminobutyric acid dehydrogenase (GGGABADr), EC 1.2.1.-
   gamma-glutamyl-gamma-butyraldehyde + H2O + NADP+ <-> gamma-glutamyl-gamma aminobutyric acid + 2 H+ + NADPH  (cytoplasm)
   Genes: DV50_RS07975 or WP_000860957.1

17. Gamma-glutamyl-gamma aminobutyric acid dehydrogenase, NAD (GGGABARr), EC 1.2.1.-
   gamma-glutamyl-gamma-butyraldehyde + H2O + NAD+ <-> gamma-glutamyl-gamma aminobutyric acid + 2 H+ + NADH  (cytoplasm)
   Genes: WP_000860957.1 or DV50_RS07975

18. Glutathionylspermidine synthetase (GSPMDS), EC 6.3.1.8
   ATP + Reduced glutathione + Spermidine -> ADP + Glutathionylspermidine + H+ + phosphate  (cytoplasm)
   Genes: WP_001197197.1

19. methylthioadenosine nucleosidase (MTAN), EC 3.2.2.16
   5-Methylthioadenosine + H2O -> 5-Methylthio-D-ribose + Adenine  (cytoplasm)

20. L-ProlineNADP+ 5-oxidoreductase (P5CRyr), EC 1.5.1.2
   NADP+ + L-proline <-> 1-Pyrroline-5-carboxylate + 2 H+ + NADPH  (cytoplasm)
   Genes: DV50_RS07810 or WP_000404528.1

21. L-ProlineNAD+ 5-Oxidoreductase (PRO1x), EC 1.5.1.2, 1.5.99.8
   NAD+ + L-proline -> 1-Pyrroline-5-carboxylate + 2 H+ + NADH  (cytoplasm)
   Genes: DV50_RS07810 or WP_000404528.1

22. Proline Dehydrogenase (PROD2), EC 1.5.-.-, 1.5.99.8
   FAD + L-proline -> 1-Pyrroline-5-carboxylate + FADH2 + H+  (cytoplasm)
   Genes: DV50_RS02575

23. Proline dehydrogenase (trans-4-Hydroxy-L-proline) (PROD3), EC 1.5.99.8
   trans-4-hydroxy-L-proline + FAD <-> L-1-Pyrroline-3-hydroxy-5-carboxylate + FADH2 + H+  (cytoplasm)
   Genes: DV50_RS02575

24. urease (UREA), EC 3.5.1.5
   H2O + 2 H+ + Urea -> CO2 + 2 Ammonium  (cytoplasm)
   Genes: (DV50_RS02660 and DV50_RS02665 and DV50_RS02665) or ((WP_000583036.1 or DV50_RS02650) and (WP_000238745.1 or DV50_RS02640) and (DV50_RS02645 or WP_000843192.1) and DV50_RS02635) or DV50_RS06050

Genes: DV50_RS09350, WP_001239896.1, DV50_RS04280, DV50_RS02555, DV50_RS08735, DV50_RS03970, WP_001155140.1, DV50_RS09290, DV50_RS07525, WP_001158534.1, DV50_RS06270, WP_000825036.1, DV50_RS06260, DV50_RS07170, WP_000122469.1, DV50_RS05660, DV50_RS07975, WP_000860957.1, WP_001197197.1, DV50_RS07810, WP_000404528.1, DV50_RS02575, DV50_RS02660, DV50_RS02665, WP_000583036.1, DV50_RS02650, WP_000238745.1, DV50_RS02640, DV50_RS02645, WP_000843192.1, DV50_RS02635, DV50_RS06050